Phosphatidate phosphatase LPIN1 (gene LPIN1, UniProt Q14693, HMDBP11805, locus 2p25.1); also called Lipin-1 (part 17 of 86)

Organism: Homo sapiens

Pathways
De Novo Triacylglycerol Biosynthesis TG(16:1(9Z)/20:0/16:1(9Z)) (SMP21245); De Novo Triacylglycerol Biosynthesis TG(16:1(9Z)/20:0/18:1(11Z)) (SMP21246); De Novo Triacylglycerol Biosynthesis TG(16:1(9Z)/20:0/18:1(9Z)) (SMP21247); De Novo Triacylglycerol Biosynthesis TG(16:1(9Z)/20:0/18:2(9Z,12Z)) (SMP21251); De Novo Triacylglycerol Biosynthesis TG(16:1(9Z)/20:0/18:3(6Z,9Z,12Z)) (SMP21252); De Novo Triacylglycerol Biosynthesis TG(16:1(9Z)/20:0/18:3(9Z,12Z,15Z)) (SMP21256); De Novo Triacylglycerol Biosynthesis TG(16:1(9Z)/20:0/18:4(6Z,9Z,12Z,15Z)) (SMP21257); De Novo Triacylglycerol Biosynthesis TG(16:1(9Z)/20:0/20:0) (SMP15971); De Novo Triacylglycerol Biosynthesis TG(16:1(9Z)/20:0/20:1(11Z)) (SMP15972); De Novo Triacylglycerol Biosynthesis TG(16:1(9Z)/20:0/20:2(11Z,14Z)) (SMP32861); De Novo Triacylglycerol Biosynthesis TG(16:1(9Z)/20:0/20:3(5Z,8Z,11Z)) (SMP21248); De Novo Triacylglycerol Biosynthesis TG(16:1(9Z)/20:0/20:3(8Z,11Z,14Z)) (SMP32862); De Novo Triacylglycerol Biosynthesis TG(16:1(9Z)/20:0/20:4(5Z,8Z,11Z,14Z)) (SMP15973); De Novo Triacylglycerol Biosynthesis TG(16:1(9Z)/20:0/20:4(8Z,11Z,14Z,17Z)) (SMP21258); De Novo Triacylglycerol Biosynthesis TG(16:1(9Z)/20:0/20:5(5Z,8Z,11Z,14Z,17Z)) (SMP21259); De Novo Triacylglycerol Biosynthesis TG(16:1(9Z)/20:0/22:1(13Z)) (SMP21249); De Novo Triacylglycerol Biosynthesis TG(16:1(9Z)/20:0/22:2(13Z,16Z)) (SMP21253); De Novo Triacylglycerol Biosynthesis TG(16:1(9Z)/20:0/22:4(7Z,10Z,13Z,16Z)) (SMP21254); De Novo Triacylglycerol Biosynthesis TG(16:1(9Z)/20:0/22:5(4Z,7Z,10Z,13Z,16Z)) (SMP21255); De Novo Triacylglycerol Biosynthesis TG(16:1(9Z)/20:0/22:5(7Z,10Z,13Z,16Z,19Z)) (SMP21260); De Novo Triacylglycerol Biosynthesis TG(16:1(9Z)/20:0/22:6(4Z,7Z,10Z,13Z,16Z,19Z)) (SMP21261); De Novo Triacylglycerol Biosynthesis TG(16:1(9Z)/20:0/24:1(15Z)) (SMP21250); De Novo Triacylglycerol Biosynthesis TG(16:1(9Z)/20:1(11Z)/16:1(9Z)) (SMP21367); De Novo Triacylglycerol Biosynthesis TG(16:1(9Z)/20:1(11Z)/18:1(11Z)) (SMP21368); De Novo Triacylglycerol Biosynthesis TG(16:1(9Z)/20:1(11Z)/18:1(9Z)) (SMP21369); De Novo Triacylglycerol Biosynthesis TG(16:1(9Z)/20:1(11Z)/18:2(9Z,12Z)) (SMP21373); De Novo Triacylglycerol Biosynthesis TG(16:1(9Z)/20:1(11Z)/18:3(6Z,9Z,12Z)) (SMP21374); De Novo Triacylglycerol Biosynthesis TG(16:1(9Z)/20:1(11Z)/18:3(9Z,12Z,15Z)) (SMP21378); De Novo Triacylglycerol Biosynthesis TG(16:1(9Z)/20:1(11Z)/18:4(6Z,9Z,12Z,15Z)) (SMP21379); De Novo Triacylglycerol Biosynthesis TG(16:1(9Z)/20:1(11Z)/20:1(11Z)) (SMP15987); De Novo Triacylglycerol Biosynthesis TG(16:1(9Z)/20:1(11Z)/20:2(11Z,14Z)) (SMP32863); De Novo Triacylglycerol Biosynthesis TG(16:1(9Z)/20:1(11Z)/20:3(5Z,8Z,11Z)) (SMP21370); De Novo Triacylglycerol Biosynthesis TG(16:1(9Z)/20:1(11Z)/20:3(8Z,11Z,14Z)) (SMP32864); De Novo Triacylglycerol Biosynthesis TG(16:1(9Z)/20:1(11Z)/20:4(5Z,8Z,11Z,14Z)) (SMP15988); De Novo Triacylglycerol Biosynthesis TG(16:1(9Z)/20:1(11Z)/20:4(8Z,11Z,14Z,17Z)) (SMP21380); De Novo Triacylglycerol Biosynthesis TG(16:1(9Z)/20:1(11Z)/20:5(5Z,8Z,11Z,14Z,17Z)) (SMP21381); De Novo Triacylglycerol Biosynthesis TG(16:1(9Z)/20:1(11Z)/22:1(13Z)) (SMP21371); De Novo Triacylglycerol Biosynthesis TG(16:1(9Z)/20:1(11Z)/22:2(13Z,16Z)) (SMP21375); De Novo Triacylglycerol Biosynthesis TG(16:1(9Z)/20:1(11Z)/22:4(7Z,10Z,13Z,16Z)) (SMP21376); De Novo Triacylglycerol Biosynthesis TG(16:1(9Z)/20:1(11Z)/22:5(4Z,7Z,10Z,13Z,16Z)) (SMP21377); De Novo Triacylglycerol Biosynthesis TG(16:1(9Z)/20:1(11Z)/22:5(7Z,10Z,13Z,16Z,19Z)) (SMP21382); De Novo Triacylglycerol Biosynthesis TG(16:1(9Z)/20:1(11Z)/22:6(4Z,7Z,10Z,13Z,16Z,19Z)) (SMP21383); De Novo Triacylglycerol Biosynthesis TG(16:1(9Z)/20:1(11Z)/24:1(15Z)) (SMP21372); De Novo Triacylglycerol Biosynthesis TG(16:1(9Z)/20:2(11Z,14Z)/16:1(9Z)) (SMP32865); De Novo Triacylglycerol Biosynthesis TG(16:1(9Z)/20:2(11Z,14Z)/18:1(11Z)) (SMP32866); De Novo Triacylglycerol Biosynthesis TG(16:1(9Z)/20:2(11Z,14Z)/18:1(9Z)) (SMP32867); De Novo Triacylglycerol Biosynthesis TG(16:1(9Z)/20:2(11Z,14Z)/18:2(9Z,12Z)) (SMP32868); De Novo Triacylglycerol Biosynthesis TG(16:1(9Z)/20:2(11Z,14Z)/18:3(6Z,9Z,12Z)) (SMP32869); De Novo Triacylglycerol Biosynthesis TG(16:1(9Z)/20:2(11Z,14Z)/18:3(9Z,12Z,15Z)) (SMP32870); De Novo Triacylglycerol Biosynthesis TG(16:1(9Z)/20:2(11Z,14Z)/18:4(6Z,9Z,12Z,15Z)) (SMP32871); De Novo Triacylglycerol Biosynthesis TG(16:1(9Z)/20:2(11Z,14Z)/20:1(11Z)) (SMP32872); De Novo Triacylglycerol Biosynthesis TG(16:1(9Z)/20:2(11Z,14Z)/20:2(11Z,14Z)) (SMP32873); De Novo Triacylglycerol Biosynthesis TG(16:1(9Z)/20:2(11Z,14Z)/20:3(5Z,8Z,11Z)) (SMP32874); De Novo Triacylglycerol Biosynthesis TG(16:1(9Z)/20:2(11Z,14Z)/20:3(8Z,11Z,14Z)) (SMP32875); De Novo Triacylglycerol Biosynthesis TG(16:1(9Z)/20:2(11Z,14Z)/20:4(5Z,8Z,11Z,14Z)) (SMP32876); De Novo Triacylglycerol Biosynthesis TG(16:1(9Z)/20:2(11Z,14Z)/20:4(8Z,11Z,14Z,17Z)) (SMP32877); De Novo Triacylglycerol Biosynthesis TG(16:1(9Z)/20:2(11Z,14Z)/20:5(5Z,8Z,11Z,14Z,17Z)) (SMP32878); De Novo Triacylglycerol Biosynthesis TG(16:1(9Z)/20:2(11Z,14Z)/22:1(13Z)) (SMP32879); De Novo Triacylglycerol Biosynthesis TG(16:1(9Z)/20:2(11Z,14Z)/22:2(13Z,16Z)) (SMP32880); De Novo Triacylglycerol Biosynthesis TG(16:1(9Z)/20:2(11Z,14Z)/22:4(7Z,10Z,13Z,16Z)) (SMP32881); De Novo Triacylglycerol Biosynthesis TG(16:1(9Z)/20:2(11Z,14Z)/22:5(4Z,7Z,10Z,13Z,16Z)) (SMP32882); De Novo Triacylglycerol Biosynthesis TG(16:1(9Z)/20:2(11Z,14Z)/22:5(7Z,10Z,13Z,16Z,19Z)) (SMP32883); De Novo Triacylglycerol Biosynthesis TG(16:1(9Z)/20:2(11Z,14Z)/22:6(4Z,7Z,10Z,13Z,16Z,19Z)) (SMP32884); De Novo Triacylglycerol Biosynthesis TG(16:1(9Z)/20:2(11Z,14Z)/24:1(15Z)) (SMP32885); De Novo Triacylglycerol Biosynthesis TG(16:1(9Z)/20:3(5Z,8Z,11Z)/16:1(9Z)) (SMP21384); De Novo Triacylglycerol Biosynthesis TG(16:1(9Z)/20:3(5Z,8Z,11Z)/18:1(11Z)) (SMP21385); De Novo Triacylglycerol Biosynthesis TG(16:1(9Z)/20:3(5Z,8Z,11Z)/18:1(9Z)) (SMP21386); De Novo Triacylglycerol Biosynthesis TG(16:1(9Z)/20:3(5Z,8Z,11Z)/18:2(9Z,12Z)) (SMP21391); De Novo Triacylglycerol Biosynthesis TG(16:1(9Z)/20:3(5Z,8Z,11Z)/18:3(6Z,9Z,12Z)) (SMP21392); De Novo Triacylglycerol Biosynthesis TG(16:1(9Z)/20:3(5Z,8Z,11Z)/18:3(9Z,12Z,15Z)) (SMP21397); De Novo Triacylglycerol Biosynthesis TG(16:1(9Z)/20:3(5Z,8Z,11Z)/18:4(6Z,9Z,12Z,15Z)) (SMP21398); De Novo Triacylglycerol Biosynthesis TG(16:1(9Z)/20:3(5Z,8Z,11Z)/20:1(11Z)) (SMP21387); De Novo Triacylglycerol Biosynthesis TG(16:1(9Z)/20:3(5Z,8Z,11Z)/20:2(11Z,14Z)) (SMP32886); De Novo Triacylglycerol Biosynthesis TG(16:1(9Z)/20:3(5Z,8Z,11Z)/20:3(5Z,8Z,11Z)) (SMP21388); De Novo Triacylglycerol Biosynthesis TG(16:1(9Z)/20:3(5Z,8Z,11Z)/20:3(8Z,11Z,14Z)) (SMP32887); De Novo Triacylglycerol Biosynthesis TG(16:1(9Z)/20:3(5Z,8Z,11Z)/20:4(5Z,8Z,11Z,14Z)) (SMP21393); De Novo Triacylglycerol Biosynthesis TG(16:1(9Z)/20:3(5Z,8Z,11Z)/20:4(8Z,11Z,14Z,17Z)) (SMP21399); De Novo Triacylglycerol Biosynthesis TG(16:1(9Z)/20:3(5Z,8Z,11Z)/20:5(5Z,8Z,11Z,14Z,17Z)) (SMP21400); De Novo Triacylglycerol Biosynthesis TG(16:1(9Z)/20:3(5Z,8Z,11Z)/22:1(13Z)) (SMP21389); De Novo Triacylglycerol Biosynthesis TG(16:1(9Z)/20:3(5Z,8Z,11Z)/22:2(13Z,16Z)) (SMP21394); De Novo Triacylglycerol Biosynthesis TG(16:1(9Z)/20:3(5Z,8Z,11Z)/22:4(7Z,10Z,13Z,16Z)) (SMP21395); De Novo Triacylglycerol Biosynthesis TG(16:1(9Z)/20:3(5Z,8Z,11Z)/22:5(4Z,7Z,10Z,13Z,16Z)) (SMP21396); De Novo Triacylglycerol Biosynthesis TG(16:1(9Z)/20:3(5Z,8Z,11Z)/22:5(7Z,10Z,13Z,16Z,19Z)) (SMP21401); De Novo Triacylglycerol Biosynthesis TG(16:1(9Z)/20:3(5Z,8Z,11Z)/22:6(4Z,7Z,10Z,13Z,16Z,19Z)) (SMP21402); De Novo Triacylglycerol Biosynthesis TG(16:1(9Z)/20:3(5Z,8Z,11Z)/24:1(15Z)) (SMP21390); De Novo Triacylglycerol Biosynthesis TG(16:1(9Z)/20:3(8Z,11Z,14Z)/16:1(9Z)) (SMP32888); De Novo Triacylglycerol Biosynthesis TG(16:1(9Z)/20:3(8Z,11Z,14Z)/18:1(11Z)) (SMP32889); De Novo Triacylglycerol Biosynthesis TG(16:1(9Z)/20:3(8Z,11Z,14Z)/18:1(9Z)) (SMP32890); De Novo Triacylglycerol Biosynthesis TG(16:1(9Z)/20:3(8Z,11Z,14Z)/18:2(9Z,12Z)) (SMP32891); De Novo Triacylglycerol Biosynthesis TG(16:1(9Z)/20:3(8Z,11Z,14Z)/18:3(6Z,9Z,12Z)) (SMP32892); De Novo Triacylglycerol Biosynthesis TG(16:1(9Z)/20:3(8Z,11Z,14Z)/18:3(9Z,12Z,15Z)) (SMP32893); De Novo Triacylglycerol Biosynthesis TG(16:1(9Z)/20:3(8Z,11Z,14Z)/18:4(6Z,9Z,12Z,15Z)) (SMP32894); De Novo Triacylglycerol Biosynthesis TG(16:1(9Z)/20:3(8Z,11Z,14Z)/20:1(11Z)) (SMP32895); De Novo Triacylglycerol Biosynthesis TG(16:1(9Z)/20:3(8Z,11Z,14Z)/20:2(11Z,14Z)) (SMP32896); De Novo Triacylglycerol Biosynthesis TG(16:1(9Z)/20:3(8Z,11Z,14Z)/20:3(5Z,8Z,11Z)) (SMP32897); De Novo Triacylglycerol Biosynthesis TG(16:1(9Z)/20:3(8Z,11Z,14Z)/20:3(8Z,11Z,14Z)) (SMP32898); De Novo Triacylglycerol Biosynthesis TG(16:1(9Z)/20:3(8Z,11Z,14Z)/20:4(5Z,8Z,11Z,14Z)) (SMP32899); De Novo Triacylglycerol Biosynthesis TG(16:1(9Z)/20:3(8Z,11Z,14Z)/20:4(8Z,11Z,14Z,17Z)) (SMP32900); De Novo Triacylglycerol Biosynthesis TG(16:1(9Z)/20:3(8Z,11Z,14Z)/20:5(5Z,8Z,11Z,14Z,17Z)) (SMP32901); De Novo Triacylglycerol Biosynthesis TG(16:1(9Z)/20:3(8Z,11Z,14Z)/22:1(13Z)) (SMP32902); De Novo Triacylglycerol Biosynthesis TG(16:1(9Z)/20:3(8Z,11Z,14Z)/22:2(13Z,16Z)) (SMP32903); De Novo Triacylglycerol Biosynthesis TG(16:1(9Z)/20:3(8Z,11Z,14Z)/22:4(7Z,10Z,13Z,16Z)) (SMP32904); De Novo Triacylglycerol Biosynthesis TG(16:1(9Z)/20:3(8Z,11Z,14Z)/22:5(4Z,7Z,10Z,13Z,16Z)) (SMP32905); De Novo Triacylglycerol Biosynthesis TG(16:1(9Z)/20:3(8Z,11Z,14Z)/22:5(7Z,10Z,13Z,16Z,19Z)) (SMP32906); De Novo Triacylglycerol Biosynthesis TG(16:1(9Z)/20:3(8Z,11Z,14Z)/22:6(4Z,7Z,10Z,13Z,16Z,19Z)) (SMP32907); De Novo Triacylglycerol Biosynthesis TG(16:1(9Z)/20:3(8Z,11Z,14Z)/24:1(15Z)) (SMP32908); De Novo Triacylglycerol Biosynthesis TG(16:1(9Z)/20:4(5Z,8Z,11Z,14Z)/16:1(9Z)) (SMP21476); De Novo Triacylglycerol Biosynthesis TG(16:1(9Z)/20:4(5Z,8Z,11Z,14Z)/18:1(11Z)) (SMP21477); De Novo Triacylglycerol Biosynthesis TG(16:1(9Z)/20:4(5Z,8Z,11Z,14Z)/18:1(9Z)) (SMP21478); De Novo Triacylglycerol Biosynthesis TG(16:1(9Z)/20:4(5Z,8Z,11Z,14Z)/18:2(9Z,12Z)) (SMP21483); De Novo Triacylglycerol Biosynthesis TG(16:1(9Z)/20:4(5Z,8Z,11Z,14Z)/18:3(6Z,9Z,12Z)) (SMP21484); De Novo Triacylglycerol Biosynthesis TG(16:1(9Z)/20:4(5Z,8Z,11Z,14Z)/18:3(9Z,12Z,15Z)) (SMP21488); De Novo Triacylglycerol Biosynthesis TG(16:1(9Z)/20:4(5Z,8Z,11Z,14Z)/18:4(6Z,9Z,12Z,15Z)) (SMP21489); De Novo Triacylglycerol Biosynthesis TG(16:1(9Z)/20:4(5Z,8Z,11Z,14Z)/20:1(11Z)) (SMP21479); De Novo Triacylglycerol Biosynthesis TG(16:1(9Z)/20:4(5Z,8Z,11Z,14Z)/20:2(11Z,14Z)) (SMP32909); De Novo Triacylglycerol Biosynthesis TG(16:1(9Z)/20:4(5Z,8Z,11Z,14Z)/20:3(5Z,8Z,11Z)) (SMP21480); De Novo Triacylglycerol Biosynthesis TG(16:1(9Z)/20:4(5Z,8Z,11Z,14Z)/20:3(8Z,11Z,14Z)) (SMP32910); De Novo Triacylglycerol Biosynthesis TG(16:1(9Z)/20:4(5Z,8Z,11Z,14Z)/20:4(5Z,8Z,11Z,14Z)) (SMP15993); De Novo Triacylglycerol Biosynthesis TG(16:1(9Z)/20:4(5Z,8Z,11Z,14Z)/20:4(8Z,11Z,14Z,17Z)) (SMP21490); De Novo Triacylglycerol Biosynthesis TG(16:1(9Z)/20:4(5Z,8Z,11Z,14Z)/20:5(5Z,8Z,11Z,14Z,17Z)) (SMP21491); De Novo Triacylglycerol Biosynthesis TG(16:1(9Z)/20:4(5Z,8Z,11Z,14Z)/22:1(13Z)) (SMP21481); De Novo Triacylglycerol Biosynthesis TG(16:1(9Z)/20:4(5Z,8Z,11Z,14Z)/22:2(13Z,16Z)) (SMP21485); De Novo Triacylglycerol Biosynthesis TG(16:1(9Z)/20:4(5Z,8Z,11Z,14Z)/22:4(7Z,10Z,13Z,16Z)) (SMP21486); De Novo Triacylglycerol Biosynthesis TG(16:1(9Z)/20:4(5Z,8Z,11Z,14Z)/22:5(4Z,7Z,10Z,13Z,16Z)) (SMP21487); De Novo Triacylglycerol Biosynthesis TG(16:1(9Z)/20:4(5Z,8Z,11Z,14Z)/22:5(7Z,10Z,13Z,16Z,19Z)) (SMP21492); De Novo Triacylglycerol Biosynthesis TG(16:1(9Z)/20:4(5Z,8Z,11Z,14Z)/22:6(4Z,7Z,10Z,13Z,16Z,19Z)) (SMP21493); De Novo Triacylglycerol Biosynthesis TG(16:1(9Z)/20:4(5Z,8Z,11Z,14Z)/24:1(15Z)) (SMP21482); De Novo Triacylglycerol Biosynthesis TG(16:1(9Z)/20:4(8Z,11Z,14Z,17Z)/16:1(9Z)) (SMP21589); De Novo Triacylglycerol Biosynthesis TG(16:1(9Z)/20:4(8Z,11Z,14Z,17Z)/18:1(11Z)) (SMP21590); De Novo Triacylglycerol Biosynthesis TG(16:1(9Z)/20:4(8Z,11Z,14Z,17Z)/18:1(9Z)) (SMP21591); De Novo Triacylglycerol Biosynthesis TG(16:1(9Z)/20:4(8Z,11Z,14Z,17Z)/18:2(9Z,12Z)) (SMP21596); De Novo Triacylglycerol Biosynthesis TG(16:1(9Z)/20:4(8Z,11Z,14Z,17Z)/18:3(6Z,9Z,12Z)) (SMP21597); De Novo Triacylglycerol Biosynthesis TG(16:1(9Z)/20:4(8Z,11Z,14Z,17Z)/18:3(9Z,12Z,15Z)) (SMP21602); De Novo Triacylglycerol Biosynthesis TG(16:1(9Z)/20:4(8Z,11Z,14Z,17Z)/18:4(6Z,9Z,12Z,15Z)) (SMP21603); De Novo Triacylglycerol Biosynthesis TG(16:1(9Z)/20:4(8Z,11Z,14Z,17Z)/20:1(11Z)) (SMP21592); De Novo Triacylglycerol Biosynthesis TG(16:1(9Z)/20:4(8Z,11Z,14Z,17Z)/20:2(11Z,14Z)) (SMP32911); De Novo Triacylglycerol Biosynthesis TG(16:1(9Z)/20:4(8Z,11Z,14Z,17Z)/20:3(5Z,8Z,11Z)) (SMP21593); De Novo Triacylglycerol Biosynthesis TG(16:1(9Z)/20:4(8Z,11Z,14Z,17Z)/20:3(8Z,11Z,14Z)) (SMP32912); De Novo Triacylglycerol Biosynthesis TG(16:1(9Z)/20:4(8Z,11Z,14Z,17Z)/20:4(5Z,8Z,11Z,14Z)) (SMP21598); De Novo Triacylglycerol Biosynthesis TG(16:1(9Z)/20:4(8Z,11Z,14Z,17Z)/20:4(8Z,11Z,14Z,17Z)) (SMP21604); De Novo Triacylglycerol Biosynthesis TG(16:1(9Z)/20:4(8Z,11Z,14Z,17Z)/20:5(5Z,8Z,11Z,14Z,17Z)) (SMP21605); De Novo Triacylglycerol Biosynthesis TG(16:1(9Z)/20:4(8Z,11Z,14Z,17Z)/22:1(13Z)) (SMP21594); De Novo Triacylglycerol Biosynthesis TG(16:1(9Z)/20:4(8Z,11Z,14Z,17Z)/22:2(13Z,16Z)) (SMP21599); De Novo Triacylglycerol Biosynthesis TG(16:1(9Z)/20:4(8Z,11Z,14Z,17Z)/22:4(7Z,10Z,13Z,16Z)) (SMP21600); De Novo Triacylglycerol Biosynthesis TG(16:1(9Z)/20:4(8Z,11Z,14Z,17Z)/22:5(4Z,7Z,10Z,13Z,16Z)) (SMP21601); De Novo Triacylglycerol Biosynthesis TG(16:1(9Z)/20:4(8Z,11Z,14Z,17Z)/22:5(7Z,10Z,13Z,16Z,19Z)) (SMP21606); De Novo Triacylglycerol Biosynthesis TG(16:1(9Z)/20:4(8Z,11Z,14Z,17Z)/22:6(4Z,7Z,10Z,13Z,16Z,19Z)) (SMP21607); De Novo Triacylglycerol Biosynthesis TG(16:1(9Z)/20:4(8Z,11Z,14Z,17Z)/24:1(15Z)) (SMP21595); De Novo Triacylglycerol Biosynthesis TG(16:1(9Z)/20:5(5Z,8Z,11Z,14Z,17Z)/16:1(9Z)) (SMP21608); De Novo Triacylglycerol Biosynthesis TG(16:1(9Z)/20:5(5Z,8Z,11Z,14Z,17Z)/18:1(11Z)) (SMP21609); De Novo Triacylglycerol Biosynthesis TG(16:1(9Z)/20:5(5Z,8Z,11Z,14Z,17Z)/18:1(9Z)) (SMP21610); De Novo Triacylglycerol Biosynthesis TG(16:1(9Z)/20:5(5Z,8Z,11Z,14Z,17Z)/18:2(9Z,12Z)) (SMP21615); De Novo Triacylglycerol Biosynthesis TG(16:1(9Z)/20:5(5Z,8Z,11Z,14Z,17Z)/18:3(6Z,9Z,12Z)) (SMP21616); De Novo Triacylglycerol Biosynthesis TG(16:1(9Z)/20:5(5Z,8Z,11Z,14Z,17Z)/18:3(9Z,12Z,15Z)) (SMP21621); De Novo Triacylglycerol Biosynthesis TG(16:1(9Z)/20:5(5Z,8Z,11Z,14Z,17Z)/18:4(6Z,9Z,12Z,15Z)) (SMP21622); De Novo Triacylglycerol Biosynthesis TG(16:1(9Z)/20:5(5Z,8Z,11Z,14Z,17Z)/20:1(11Z)) (SMP21611); De Novo Triacylglycerol Biosynthesis TG(16:1(9Z)/20:5(5Z,8Z,11Z,14Z,17Z)/20:2(11Z,14Z)) (SMP32913); De Novo Triacylglycerol Biosynthesis TG(16:1(9Z)/20:5(5Z,8Z,11Z,14Z,17Z)/20:3(5Z,8Z,11Z)) (SMP21612); De Novo Triacylglycerol Biosynthesis TG(16:1(9Z)/20:5(5Z,8Z,11Z,14Z,17Z)/20:3(8Z,11Z,14Z)) (SMP32914); De Novo Triacylglycerol Biosynthesis TG(16:1(9Z)/20:5(5Z,8Z,11Z,14Z,17Z)/20:4(5Z,8Z,11Z,14Z)) (SMP21617); De Novo Triacylglycerol Biosynthesis TG(16:1(9Z)/20:5(5Z,8Z,11Z,14Z,17Z)/20:4(8Z,11Z,14Z,17Z)) (SMP21623); De Novo Triacylglycerol Biosynthesis TG(16:1(9Z)/20:5(5Z,8Z,11Z,14Z,17Z)/20:5(5Z,8Z,11Z,14Z,17Z)) (SMP21624); De Novo Triacylglycerol Biosynthesis TG(16:1(9Z)/20:5(5Z,8Z,11Z,14Z,17Z)/22:1(13Z)) (SMP21613); De Novo Triacylglycerol Biosynthesis TG(16:1(9Z)/20:5(5Z,8Z,11Z,14Z,17Z)/22:2(13Z,16Z)) (SMP21618); De Novo Triacylglycerol Biosynthesis TG(16:1(9Z)/20:5(5Z,8Z,11Z,14Z,17Z)/22:4(7Z,10Z,13Z,16Z)) (SMP21619); De Novo Triacylglycerol Biosynthesis TG(16:1(9Z)/20:5(5Z,8Z,11Z,14Z,17Z)/22:5(4Z,7Z,10Z,13Z,16Z)) (SMP21620); De Novo Triacylglycerol Biosynthesis TG(16:1(9Z)/20:5(5Z,8Z,11Z,14Z,17Z)/22:5(7Z,10Z,13Z,16Z,19Z)) (SMP21625); De Novo Triacylglycerol Biosynthesis TG(16:1(9Z)/20:5(5Z,8Z,11Z,14Z,17Z)/22:6(4Z,7Z,10Z,13Z,16Z,19Z)) (SMP21626); De Novo Triacylglycerol Biosynthesis TG(16:1(9Z)/20:5(5Z,8Z,11Z,14Z,17Z)/24:1(15Z)) (SMP21614); De Novo Triacylglycerol Biosynthesis TG(16:1(9Z)/22:0/16:1(9Z)) (SMP21262); De Novo Triacylglycerol Biosynthesis TG(16:1(9Z)/22:0/18:1(11Z)) (SMP21263); De Novo Triacylglycerol Biosynthesis TG(16:1(9Z)/22:0/18:1(9Z)) (SMP21264); De Novo Triacylglycerol Biosynthesis TG(16:1(9Z)/22:0/18:2(9Z,12Z)) (SMP21269); De Novo Triacylglycerol Biosynthesis TG(16:1(9Z)/22:0/18:3(6Z,9Z,12Z)) (SMP21270); De Novo Triacylglycerol Biosynthesis TG(16:1(9Z)/22:0/18:3(9Z,12Z,15Z)) (SMP21275); De Novo Triacylglycerol Biosynthesis TG(16:1(9Z)/22:0/18:4(6Z,9Z,12Z,15Z)) (SMP21276); De Novo Triacylglycerol Biosynthesis TG(16:1(9Z)/22:0/20:1(11Z)) (SMP21265); De Novo Triacylglycerol Biosynthesis TG(16:1(9Z)/22:0/20:2(11Z,14Z)) (SMP32915); De Novo Triacylglycerol Biosynthesis TG(16:1(9Z)/22:0/20:3(5Z,8Z,11Z)) (SMP21266); De Novo Triacylglycerol Biosynthesis TG(16:1(9Z)/22:0/20:3(8Z,11Z,14Z)) (SMP32916); De Novo Triacylglycerol Biosynthesis TG(16:1(9Z)/22:0/20:4(5Z,8Z,11Z,14Z)) (SMP21271); De Novo Triacylglycerol Biosynthesis TG(16:1(9Z)/22:0/20:4(8Z,11Z,14Z,17Z)) (SMP21277); De Novo Triacylglycerol Biosynthesis TG(16:1(9Z)/22:0/20:5(5Z,8Z,11Z,14Z,17Z)) (SMP21278); De Novo Triacylglycerol Biosynthesis TG(16:1(9Z)/22:0/22:1(13Z)) (SMP21267); De Novo Triacylglycerol Biosynthesis TG(16:1(9Z)/22:0/22:2(13Z,16Z)) (SMP21272); De Novo Triacylglycerol Biosynthesis TG(16:1(9Z)/22:0/22:4(7Z,10Z,13Z,16Z)) (SMP21273); De Novo Triacylglycerol Biosynthesis TG(16:1(9Z)/22:0/22:5(4Z,7Z,10Z,13Z,16Z)) (SMP21274); De Novo Triacylglycerol Biosynthesis TG(16:1(9Z)/22:0/22:5(7Z,10Z,13Z,16Z,19Z)) (SMP21279); De Novo Triacylglycerol Biosynthesis TG(16:1(9Z)/22:0/22:6(4Z,7Z,10Z,13Z,16Z,19Z)) (SMP21280); De Novo Triacylglycerol Biosynthesis TG(16:1(9Z)/22:0/24:1(15Z)) (SMP21268); De Novo Triacylglycerol Biosynthesis TG(16:1(9Z)/22:1(13Z)/16:1(9Z)) (SMP21403); De Novo Triacylglycerol Biosynthesis TG(16:1(9Z)/22:1(13Z)/18:1(11Z)) (SMP21404); De Novo Triacylglycerol Biosynthesis TG(16:1(9Z)/22:1(13Z)/18:1(9Z)) (SMP21405); De Novo Triacylglycerol Biosynthesis TG(16:1(9Z)/22:1(13Z)/18:2(9Z,12Z)) (SMP21410); De Novo Triacylglycerol Biosynthesis TG(16:1(9Z)/22:1(13Z)/18:3(6Z,9Z,12Z)) (SMP21411); De Novo Triacylglycerol Biosynthesis TG(16:1(9Z)/22:1(13Z)/18:3(9Z,12Z,15Z)) (SMP21416); De Novo Triacylglycerol Biosynthesis TG(16:1(9Z)/22:1(13Z)/18:4(6Z,9Z,12Z,15Z)) (SMP21417); De Novo Triacylglycerol Biosynthesis TG(16:1(9Z)/22:1(13Z)/20:1(11Z)) (SMP21406); De Novo Triacylglycerol Biosynthesis TG(16:1(9Z)/22:1(13Z)/20:2(11Z,14Z)) (SMP32917); De Novo Triacylglycerol Biosynthesis TG(16:1(9Z)/22:1(13Z)/20:3(5Z,8Z,11Z)) (SMP21407); De Novo Triacylglycerol Biosynthesis TG(16:1(9Z)/22:1(13Z)/20:3(8Z,11Z,14Z)) (SMP32918); De Novo Triacylglycerol Biosynthesis TG(16:1(9Z)/22:1(13Z)/20:4(5Z,8Z,11Z,14Z)) (SMP21412); De Novo Triacylglycerol Biosynthesis TG(16:1(9Z)/22:1(13Z)/20:4(8Z,11Z,14Z,17Z)) (SMP21418); De Novo Triacylglycerol Biosynthesis TG(16:1(9Z)/22:1(13Z)/20:5(5Z,8Z,11Z,14Z,17Z)) (SMP21419); De Novo Triacylglycerol Biosynthesis TG(16:1(9Z)/22:1(13Z)/22:1(13Z)) (SMP21408); De Novo Triacylglycerol Biosynthesis TG(16:1(9Z)/22:1(13Z)/22:2(13Z,16Z)) (SMP21413); De Novo Triacylglycerol Biosynthesis TG(16:1(9Z)/22:1(13Z)/22:4(7Z,10Z,13Z,16Z)) (SMP21414); De Novo Triacylglycerol Biosynthesis TG(16:1(9Z)/22:1(13Z)/22:5(4Z,7Z,10Z,13Z,16Z)) (SMP21415); De Novo Triacylglycerol Biosynthesis TG(16:1(9Z)/22:1(13Z)/22:5(7Z,10Z,13Z,16Z,19Z)) (SMP21420); De Novo Triacylglycerol Biosynthesis TG(16:1(9Z)/22:1(13Z)/22:6(4Z,7Z,10Z,13Z,16Z,19Z)) (SMP21421); De Novo Triacylglycerol Biosynthesis TG(16:1(9Z)/22:1(13Z)/24:1(15Z)) (SMP21409); De Novo Triacylglycerol Biosynthesis TG(16:1(9Z)/22:2(13Z,16Z)/16:1(9Z)) (SMP21494); De Novo Triacylglycerol Biosynthesis TG(16:1(9Z)/22:2(13Z,16Z)/18:1(11Z)) (SMP21495); De Novo Triacylglycerol Biosynthesis TG(16:1(9Z)/22:2(13Z,16Z)/18:1(9Z)) (SMP21496); De Novo Triacylglycerol Biosynthesis TG(16:1(9Z)/22:2(13Z,16Z)/18:2(9Z,12Z)) (SMP21501); De Novo Triacylglycerol Biosynthesis TG(16:1(9Z)/22:2(13Z,16Z)/18:3(6Z,9Z,12Z)) (SMP21502); De Novo Triacylglycerol Biosynthesis TG(16:1(9Z)/22:2(13Z,16Z)/18:3(9Z,12Z,15Z)) (SMP21507); De Novo Triacylglycerol Biosynthesis TG(16:1(9Z)/22:2(13Z,16Z)/18:4(6Z,9Z,12Z,15Z)) (SMP21508); De Novo Triacylglycerol Biosynthesis TG(16:1(9Z)/22:2(13Z,16Z)/20:1(11Z)) (SMP21497); De Novo Triacylglycerol Biosynthesis TG(16:1(9Z)/22:2(13Z,16Z)/20:2(11Z,14Z)) (SMP32919); De Novo Triacylglycerol Biosynthesis TG(16:1(9Z)/22:2(13Z,16Z)/20:3(5Z,8Z,11Z)) (SMP21498); De Novo Triacylglycerol Biosynthesis TG(16:1(9Z)/22:2(13Z,16Z)/20:3(8Z,11Z,14Z)) (SMP32920); De Novo Triacylglycerol Biosynthesis TG(16:1(9Z)/22:2(13Z,16Z)/20:4(5Z,8Z,11Z,14Z)) (SMP21503); De Novo Triacylglycerol Biosynthesis TG(16:1(9Z)/22:2(13Z,16Z)/20:4(8Z,11Z,14Z,17Z)) (SMP21509); De Novo Triacylglycerol Biosynthesis TG(16:1(9Z)/22:2(13Z,16Z)/20:5(5Z,8Z,11Z,14Z,17Z)) (SMP21510); De Novo Triacylglycerol Biosynthesis TG(16:1(9Z)/22:2(13Z,16Z)/22:1(13Z)) (SMP21499); De Novo Triacylglycerol Biosynthesis TG(16:1(9Z)/22:2(13Z,16Z)/22:2(13Z,16Z)) (SMP21504); De Novo Triacylglycerol Biosynthesis TG(16:1(9Z)/22:2(13Z,16Z)/22:4(7Z,10Z,13Z,16Z)) (SMP21505); De Novo Triacylglycerol Biosynthesis TG(16:1(9Z)/22:2(13Z,16Z)/22:5(4Z,7Z,10Z,13Z,16Z)) (SMP21506); De Novo Triacylglycerol Biosynthesis TG(16:1(9Z)/22:2(13Z,16Z)/22:5(7Z,10Z,13Z,16Z,19Z)) (SMP21511); De Novo Triacylglycerol Biosynthesis TG(16:1(9Z)/22:2(13Z,16Z)/22:6(4Z,7Z,10Z,13Z,16Z,19Z)) (SMP21512); De Novo Triacylglycerol Biosynthesis TG(16:1(9Z)/22:2(13Z,16Z)/24:1(15Z)) (SMP21500); De Novo Triacylglycerol Biosynthesis TG(16:1(9Z)/22:4(7Z,10Z,13Z,16Z)/16:1(9Z)) (SMP21513); De Novo Triacylglycerol Biosynthesis TG(16:1(9Z)/22:4(7Z,10Z,13Z,16Z)/18:1(11Z)) (SMP21514); De Novo Triacylglycerol Biosynthesis TG(16:1(9Z)/22:4(7Z,10Z,13Z,16Z)/18:1(9Z)) (SMP21515); De Novo Triacylglycerol Biosynthesis TG(16:1(9Z)/22:4(7Z,10Z,13Z,16Z)/18:2(9Z,12Z)) (SMP21520); De Novo Triacylglycerol Biosynthesis TG(16:1(9Z)/22:4(7Z,10Z,13Z,16Z)/18:3(6Z,9Z,12Z)) (SMP21521); De Novo Triacylglycerol Biosynthesis TG(16:1(9Z)/22:4(7Z,10Z,13Z,16Z)/18:3(9Z,12Z,15Z)) (SMP21526); De Novo Triacylglycerol Biosynthesis TG(16:1(9Z)/22:4(7Z,10Z,13Z,16Z)/18:4(6Z,9Z,12Z,15Z)) (SMP21527); De Novo Triacylglycerol Biosynthesis TG(16:1(9Z)/22:4(7Z,10Z,13Z,16Z)/20:1(11Z)) (SMP21516)